AGORA2 Streptococcus pneumoniae 2071247, a genome-scale metabolic model of Streptococcus pneumoniae 2071247: subsystems with one or two reactions

Benzoate degradation
1. 4-oxalocrotonate tautomerase, EC 5.3.2.6
   2-Hydroxymuconate <=> 4-Oxalocrotonate  (cytosol)
   Genes: AMCSP15_RS09740

Butanoate metabolism
1. acetolactate decarboxylase, EC 4.1.1.5
   (S)-2-Acetolactate + H+ => (R)-Acetoin + CO2  (cytosol)
   Genes: AMCSP15_RS06260
2. acetoin dehydrogenase complex, EC 2.3.1.190
   (R)-Acetoin + CoA + NAD+ <=> Acetaldehyde + Acetyl-CoA + H+ + NADH  (cytosol)
   Genes: AMCSP15_RS09130 and AMCSP15_RS09140 and AMCSP15_RS09135 and AMCSP15_RS09125

Fatty acid oxidation
1. Acetyl Coenzyme A Acp Transacylase, EC 2.3.1.38
   acyl carrier protein + Acetyl-CoA <=> Acetyl-ACP + CoA  (cytosol)
   Genes: AMCSP15_RS05420 and AMCSP15_RS05395
2. Malonyl Coenzyme A-Acp Transacylase, EC 2.3.1.85
   acyl carrier protein + Malonyl-CoA <=> CoA + Malonyl-[acyl-carrier protein]  (cytosol)
   Genes: AMCSP15_RS05410

Ascorbate and aldarate metabolism
1. L-ascorbate 6-phosphate lactonase, EC 3.1.1.-
   L-ascorbate-6-phosphate + H2O => 3-keto-L-gulonate-6-phosphate + H+  (cytosol)
   Genes: AMCSP15_RS12580

Biotin metabolism
1. biotin-carboxyl-carrier-protein:carbon-dioxide ligase (ADP-forming)
   Holocarboxylase (biotin covalent bound to Lys residue of apoC) + ATP + Bicarbonate => ADP + Carboxybiotin-carboxyl-carrier protein + H+ + phosphate  (cytosol)
   Genes: unknown gene and AMCSP15_RS05425 and AMCSP15_RS11885 and unknown gene

Citric acid cycle
1. fumarate reductase, EC 1.3.99.1
   Fumarate + Menaquinol 8 => Menaquinone 8 + Succinate  (cytosol)
2. fumarate reductase, EC 1.3.99.1
   2-Demethylmenaquinol 8 + Fumarate => 2-Demethylmenaquinone 8 + Succinate  (cytosol)

Lipopolysaccharide biosynthesis
1. Glucosyltransferase IV, reversible, EC 2.4.1.-
   phosphate + Sucrose <=> D-Fructose + D-Glucose 1-phosphate  (cytosol)
   Genes: AMCSP15_RS11855

tRNA Charging
1. glutamyl-tRNA reductase, EC 1.2.1.70
   L-Glutamyl-tRNA(Glu) + H+ + NADPH => L-Glutamate 1-semialdehyde + NADP+ + tRNA (Glu)  (cytosol)
2. Glutamyl-tRNA synthetase, EC 6.1.1.17
   ATP + L-glutamate + tRNA (Glu) => AMP + L-Glutamyl-tRNA(Glu) + Diphosphate  (cytosol)
   Genes: AMCSP15_RS12870

Miscellaneous
1. Carboxylic Acid Dissociation, EC 4.2.1.1
   CO2 + H2O <=> H+ + Bicarbonate  (cytosol)
   Genes: AMCSP15_RS03750

Biosynthesis of siderophore group nonribosomal peptides
1. isochorismatase, EC 3.3.2.1
   H2O + Isochorismate => 2,3-Dihydro-2,3-dihydroxybenzoate + Pyruvate  (cytosol)
   Genes: AMCSP15_RS11185

Oxidative phosphorylation
1. Inorganic Diphosphatase, EC 3.6.1.1
   H2O + Diphosphate => H+ + 2 phosphate  (cytosol)
   Genes: AMCSP15_RS06830

Lipoate metabolism
1. RE1944, EC 2.3.1.65
   ATP + Lipoate <=> lipoyl-AMP(1-) + Diphosphate  (cytosol)
   Genes: AMCSP15_RS09145

ROS detoxification
1. Superoxide Dismutase, EC 1.15.1.1
   2 H+ + 2 superoxide => Hydrogen peroxide + O2  (cytosol)
   Genes: AMCSP15_RS07925
2. hydrogen peroxide reductase (thioredoxin), EC 1.11.1.7
   Hydrogen peroxide + Reduced thioredoxin => 2 H2O + Oxidized thioredoxin  (cytosol)
   Genes: AMCSP15_RS11245

Others
1. Peptide-methionine thioredoxin-disulfide S-oxidoreductase
   H2O + Peptide-L-methionine + Oxidized thioredoxin <=> Peptide-L-methionine (R)-S-oxide + Reduced thioredoxin  (cytosol)
   Genes: AMCSP15_RS07480 or AMCSP15_RS06100

Sulfur metabolism
1. Thioredoxin reductase (EC 1.8.1.9)
   H+ + NADPH + Oxidized thioredoxin <=> NADP+ + Reduced thioredoxin  (cytosol)
   Genes: AMCSP15_RS06500 or AMCSP15_RS06975

Methane metabolism
1. D-Xylulose-5-phosphate:formaldehyde glycolaldehydetransferase
   formaldehyde + D-xylulose 5-phosphate(2-) <=> glycerone + Glyceraldehyde 3-phosphate  (cytosol)

Unassigned
1. ATP:(R)-Glycerate 3-Phosphotransferase Ec:2.7.1.31
   ATP + D-glycerate => 3-Phospho-D-glycerate + ADP + H+  (cytosol)
   Genes: AMCSP15_RS05975